One subsystem of Lactobacillus lindneri strain TMW 1.1993 (Tjmoutinho/Lactobacillus), a genome-scale metabolic model of Fructilactobacillus lindneri: 25 reactions and 3 genes.
The model file names no subsystems; reactions are grouped by the subsystem or pathway that their identifiers have in BiGG, VMH, KEGG or MetaCyc, so a group may be only a fragment of its pathway.

1. precorrin-8X methylmutase, EC 5.4.1.2, 5.4.99.60
   2 H+ + Cobalt-precorrin 8 <=> Cobyrinate  (cytosol)
   Genes: 53444_._22_._peg_._570

2. cobyrinate:L-glutamine amido-ligase (ADP-forming), EC 6.3.5.11
   2 H2O + 2 ATP + 2 L-Glutamine + Cobyrinate <=> 2 ADP + 2 Phosphate + 2 L-Glutamate + 2 H+ + Cob(II)yrinate diamide  (cytosol)
   Genes: 53444_._22_._peg_._1144

3. L-Glutamate:tRNA(Glu) ligase (AMP-forming), EC 6.1.1.17, 6.1.1.24
   ATP + L-Glutamate + tRNA-Glu => PPi + AMP + H+ + L-Glutamyl-tRNA-Glu  (cytosol)
   Genes: 53444_._22_._peg_._24

4. adenosylcobyric acid synthase (glutamine-hydrolysing), EC 6.3.5.10
   4 ADP + 4 Phosphate + 4 L-Glutamate + 4 H+ + Adenosylcobyric acid => 4 H2O + 4 ATP + 4 L-Glutamine + Adenosyl cobyrinate diamide  (cytosol)

5. ATP:cob(I)yrinic acid-a,c-diamide Cobeta-adenosyltransferase, EC 2.5.1.17
   Triphosphate + Adenosyl cobyrinate diamide => ATP + H+ + Cob(I)yrinate diamide  (cytosol)

6. Precorrin 8X 11,12-methylmutase, EC 5.4.1.2, 5.4.99.61
   3 H+ + Precorrin 8 <=> Hydrogenobyrinate  (cytosol)
   Genes: 53444_._22_._peg_._570

7. sirohydrochlorin cobalt-lyase, EC 4.99.1.3
   2 H+ + Cobalt-precorrin 2 => Co2+ + Sirohydrochlorin  (cytosol)

8. S-Adenosyl-L-methionine:uroporphyrin-III C-methyltransferase, EC 4.99.1.4
   Sirohydrochlorin + Fe2+ => 2 H+ + Siroheme  (cytosol)

9. Nicotinate-nucleotide:dimethylbenzimidazole phospho-D-ribosyltransferase, EC 2.4.2.21
   Nicotinate ribonucleotide + Dimethylbenzimidazole => H+ + Niacin + alpha-Ribazole 5'-phosphate  (cytosol)

10. alpha-ribazole 5-phosphate phosphatase, EC 3.1.3.73
   H2O + alpha-Ribazole 5'-phosphate => Phosphate + alpha-Ribazole  (cytosol)

11. Adenosylcobalamin 5'-phosphate synthase, EC 2.7.8.26
   alpha-Ribazole + Adenosylcobinamide-GDP => H+ + GMP + Calomide  (cytosol)

12. ATP:cobinamide Cobeta-adenosyltransferase, EC 2.5.1.17
   ATP + H+ + Cobinamide => Triphosphate + Adenosyl cobinamide  (cytosol)

13. adenosylcobinamide amidohydrolase, EC 3.5.1.90
   H2O + Adenosyl cobinamide => 1-Aminopropan-2-ol + Adenosylcobyric acid  (cytosol)

14. rxn04413, EC 2.7.1.156
   GTP + Adenosyl cobinamide => GDP + H+ + Adenosyl cobinamide phosphate  (cytosol)

15. Adenosyl cobinamide phosphate guanyltransferase, EC 2.7.7.62
   GTP + Adenosyl cobinamide phosphate => PPi + H+ + Adenosylcobinamide-GDP  (cytosol)

16. precorrin-6A reductase, EC 1.3.1.54
   NADP + Cobalt-precorrin 6B => NADPH + H+ + Cobalt-precorrin 6  (cytosol)

17. protoheme ferro-lyase (protoporphyrin-forming), EC 4.99.1.1
   Heme + 2 H+ => Protoporphyrin + Fe2+  (cytosol)

18. Protoporphyrinogen-IX:oxygen oxidoreductase, EC 1.3.3.4
   6 H2O + 2 Protoporphyrin => 3 O2 + 2 ProtoporphyrinogenIX  (cytosol)

19. Coproporphyrinogen:oxygen oxidoreductase(decarboxylating), EC 1.3.3.3
   2 H2O + 2 CO2 + ProtoporphyrinogenIX => O2 + 2 H+ + CoproporphyrinogenIII  (cytosol)

20. Uroporphyrinogen-III carboxy-lyase, EC 4.1.1.37
   4 CO2 + CoproporphyrinogenIII => 4 H+ + UroporphyrinogenIII  (cytosol)

21. S-Adenosyl-L-methionine:uroporphyrin-III C-methyltransferase, EC 2.1.1.107
   2 S-Adenosyl-L-methionine + UroporphyrinogenIII => 2 S-Adenosyl-homocysteine + H+ + Precorrin 2  (cytosol)

22. cobalt-precorrin-4 methyltransferase, EC 2.1.1.133
   S-Adenosyl-homocysteine + H+ + Cobalt-precorrin 5 => S-Adenosyl-L-methionine + Cobalt-precorrin 4  (cytosol)

23. precorrin-3B C17-methyltransferase, EC 2.1.1.131
   S-Adenosyl-homocysteine + Cobalt-precorrin 4 => S-Adenosyl-L-methionine + Cobalt-precorrin 3  (cytosol)

24. S-Adenosyl-L-methionine:uroporphyrin-III C-methyltransferase, EC 1.3.1.76
   NAD + Precorrin 2 => NADH + 2 H+ + Sirohydrochlorin  (cytosol)

25. Fe(II):oxygen oxidoreductase, EC 1.16.3.1
   2 H2O + 4 fe3 => O2 + 4 H+ + 4 Fe2+  (cytosol)

Genes: 53444_._22_._peg_._24, 53444_._22_._peg_._570, 53444_._22_._peg_._1144

Subsystem: Porphyrin and chlorophyll metabolism